Organism: Rattus norvegicus
Category: Metabolic
Propagated by homology from PW017254

## Reactions among these elements
1. Dihydroxyacetone phosphate + NADH => Glycerol 3-phosphate + NAD; catalysed by Glycerol-3-phosphate dehydrogenase [NAD(+)], cytoplasmic
2. Tetradecanoyl-CoA  + Glycerol 3-phosphate => Coenzyme A + LysoPA(14:0/0:0); catalysed by Glycerol-3-phosphate acyltransferase (Gpat2), glycerol-3-phosphate acyltransferase
3. LysoPA(14:0/0:0) + Tetracosanoyl-CoA   => Coenzyme A + PA(14:0/24:0); catalysed by 1-Acyl-sn-glycerol-3-phosphate acyltransferase
4. PA(14:0/24:0) + Water => DG(14:0/24:0/0:0) + Phosphate; catalysed by Phosphatidate phosphatase
5. DG(14:0/24:0/0:0) + Eicosatetraenoyl-CoA => TG(14:0/24:0/20:4(8Z,11Z,14Z,17Z)) + Coenzyme A; catalysed by Diacylglycerol O-acyltransferase

## Proteins
Glycerol-3-phosphate dehydrogenase [NAD(+)], cytoplasmic (Gpd1, Q5I0F4)

## Metabolites
Coenzyme A; DG(14:0/24:0/0:0); Dihydroxyacetone phosphate; Eicosatetraenoyl-CoA; Glycerol 3-phosphate; Hydrogen Ion; LysoPA(14:0/0:0); NAD; NADH; PA(14:0/24:0); Phosphate; Tetracosanoyl-CoA  ; Tetradecanoyl-CoA ; TG(14:0/24:0/20:4(8Z,11Z,14Z,17Z)); Water

## Description
A triglyceride (TG, triacylglycerol, TAG, or triacylglyceride) is an ester derived from glycerol and three fatty acids. Triglycerides are the main constituents of body fat in humans and other animals, as well as vegetable fat. They are also present in the blood to enable the bidirectional transference of adipose fat and blood glucose from the liver, and are a major component of human skin oils. (Wikipedia) De novo biosynthesis of triglycerides is also known as the phosphatidic acid pathway, and it is mainly associated with the liver and adipose tissue. All membrane-localized enzymes are coloured dark green in the image. First, dihydroxyacetone phosphate (or glycerone phosphate) from glycolysis is used by the cytosolic enzyme glycerol-3-phosphate dehydrogenase [NAD(+)] to synthesize sn-glycerol 3-phosphate. Second, the mitochondrial outer membrane enzyme glycerol-3-phosphate acyltransferase esterifies an acyl-group to the sn-1 position of sn-glycerol 3-phosphate to form 1-acyl-sn-glycerol 3-phosphate (lysophosphatidic acid or LPA). The next three steps are localized to the endoplasmic reticulum membrane. The enzyme 1-acyl-sn-glycerol-3-phosphate acyltransferase converts LPA into phosphatidic acid (1,2-diacyl-sn-glycerol 3-phosphate) by esterifying an acyl-group to the sn-2 position of the glycerol backbone. Next, magnesium-dependent phosphatidate phosphatase catalyzes the conversion of phosphatidic acid into diacylglycerol. Last, the enzyme diacylglycerol O-acyltransferase synthesizes triacylglycerol from diacylglycerol and a fatty acyl-CoA.

Pathway: De Novo Triacylglycerol Biosynthesis TG(14:0/24:0/20:4(8Z,11Z,14Z,17Z)) (PW169089)